De Novo Triacylglycerol Biosynthesis TG(18:1(11Z)/22:1(13Z)/22:5(7Z,10Z,13Z,16Z,19Z)) (SMP0066341, PW067351)

Organism: Mus musculus
Category: Metabolic

Steps:
1. NADH + Dihydroxyacetone phosphate + Hydrogen Ion => NAD + Glycerol 3-phosphate; catalysed by Glycerol-3-phosphate dehydrogenase [NAD(+)], cytoplasmic (Gpd1)
2. Glycerol 3-phosphate + cis-Vaccenoyl-CoA => Coenzyme A + LPA(18:1(11Z)/0:0); catalysed by Glycerol-3-phosphate acyltransferase 1, mitochondrial (Gpam)
3. Transport: LPA(18:1(11Z)/0:0) [Mitochondrial Outer Membrane] => LPA(18:1(11Z)/0:0) [Endoplasmic Reticulum Membrane]
4. LPA(18:1(11Z)/0:0) + Erucoyl-CoA => Coenzyme A + PA(18:1(11Z)/22:1(13Z)); catalysed by 1-acyl-sn-glycerol-3-phosphate acyltransferase beta (Agpat2)
5. Water + PA(18:1(11Z)/22:1(13Z)) => DG(18:1(11Z)/22:1(13Z)/0:0) + Phosphate; catalysed by Phosphatidate phosphatase LPIN1 (Lpin1)
6. Clupanodonoyl-CoA + DG(18:1(11Z)/22:1(13Z)/0:0) => Coenzyme A + TG(18:1(11Z)/22:1(13Z)/22:5(7Z,10Z,13Z,16Z,19Z)); catalysed by Diacylglycerol O-acyltransferase 1 (Dgat1)

Linked pathways:
Glycolysis via Dihydroxyacetone phosphate

Proteins:
Diacylglycerol O-acyltransferase 1 (Dgat1, Q9Z2A7); Glycerol-3-phosphate acyltransferase 1, mitochondrial (Gpam, Q61586); Phosphatidate phosphatase LPIN1 (Lpin1, Q91ZP3); 1-acyl-sn-glycerol-3-phosphate acyltransferase beta (Agpat2, Q8K3K7); Glycerol-3-phosphate dehydrogenase [NAD(+)], cytoplasmic (Gpd1, P13707)

Metabolites:
Clupanodonoyl-CoA; Coenzyme A; DG(18:1(11Z)/22:1(13Z)/0:0); Dihydroxyacetone phosphate; Erucoyl-CoA; Glycerol 3-phosphate; Hydrogen Ion; LPA(18:1(11Z)/0:0); NAD; NADH; PA(18:1(11Z)/22:1(13Z)); Phosphate; TG(18:1(11Z)/22:1(13Z)/22:5(7Z,10Z,13Z,16Z,19Z)); Water; cis-Vaccenoyl-CoA

Description:
A triglyceride (TG, triacylglycerol, TAG, or triacylglyceride) is an ester derived from glycerol and three fatty acids. Triglycerides are the main constituents of body fat in humans and other animals, as well as vegetable fat. They are also present in the blood to enable the bidirectional transference of adipose fat and blood glucose from the liver, and are a major component of human skin oils (Wikipedia). De novo biosynthesis of triglycerides is also known as the phosphatidic acid pathway, and it is mainly associated with the liver and adipose tissue. All membrane-localized enzymes are coloured dark green in the image. First, dihydroxyacetone phosphate (or glycerone phosphate) from glycolysis is used by the cytosolic enzyme glycerol-3-phosphate dehydrogenase [NAD(+)] to synthesize sn-glycerol 3-phosphate. Second, the mitochondrial outer membrane enzyme glycerol-3-phosphate acyltransferase esterifies an acyl-group to the sn-1 position of sn-glycerol 3-phosphate to form 1-acyl-sn-glycerol 3-phosphate (lysophosphatidic acid or LPA). The next three steps are localized to the endoplasmic reticulum membrane. The enzyme 1-acyl-sn-glycerol-3-phosphate acyltransferase converts LPA into phosphatidic acid (1,2-diacyl-sn-glycerol 3-phosphate) by esterifying an acyl-group to the sn-2 position of the glycerol backbone. Next, magnesium-dependent phosphatidate phosphatase catalyzes the conversion of phosphatidic acid into diacylglycerol. Last, the enzyme diacylglycerol O-acyltransferase synthesizes triacylglycerol from diacylglycerol and a fatty acyl-CoA.